One subsystem of Path2Models BMID000000140979, a genome-scale metabolic model of Salmonella pullorum (strain RKS5078 / SGSC2294): 31 reactions and 40 genes.
The model assigns no subsystems; reactions are grouped by the KEGG pathway of their KEGG reaction, so a group may be only a fragment of its pathway. Arrows are two-way because the pipeline did not curate directions.

1. alpha-D-Glucose 6-phosphate ketol-isomerase, EC 5.3.1.9
   beta-D-fructofuranose 6-phosphate(2-) ⇌ alpha-D-glucose 6-phosphate(2-)  (intracellular)
   Genes: SPUL_4210 or MetaCyc_GH9O_5189_MONOMER

2. alpha-D-Glucose 1-phosphate 1,6-phosphomutase, EC 5.4.2.10, 5.4.2.2, 5.4.2.5, 5.4.2.6, 5.4.2.8
   alpha-D-glucose 6-phosphate(2-) ⇌ alpha-D-glucose 1-phosphate(2-)  (intracellular)
   Genes: SPUL_2265 or MetaCyc_GH9O_2836_MONOMER

3. UTP:alpha-D-glucose-1-phosphate uridylyltransferase, EC 2.7.7.9
   H(+) + diphosphate(3-) + UDP-D-glucose(2-) ⇌ H(+) + UTP (3-) + alpha-D-glucose 1-phosphate(2-)  (intracellular)
   Genes: SPUL_0799 or SPUL_1566 or MetaCyc_GH9O_930_MONOMER or MetaCyc_GH9O_1487_MONOMER

4. UDP-glucose glucophosphohydrolase, EC 3.6.1.45, 3.6.1.8, 3.6.1.9
   H2O + UDP-D-glucose(2-) ⇌ 2 H(+) + UMP(2-) + alpha-D-glucose 1-phosphate(2-)  (intracellular)
   Genes: SPUL_2956

5. CTP:alpha-D-glucose-1-phosphate cytidylyltransferase, EC 2.7.7.33
   H(+) + diphosphate(3-) + CDP-D-glucose(2-) ⇌ H(+) + CTP(3-) + alpha-D-glucose 1-phosphate(2-)  (intracellular)
   Genes: SPUL_0805

6. 1,4-alpha-D-Glucan:orthophosphate alpha-D-glucosyltransferase, EC 2.4.1.1
   linear maltodextrin + alpha-D-glucose 1-phosphate(2-) ⇌ starch + phosphate  (intracellular)
   Genes: SPUL_4046 or SPUL_4065

7. 1,4-alpha-D-Glucan glucanohydrolase, EC 3.2.1.1
   starch ⇌ starch + H2O  (intracellular)
   Genes: SPUL_1850 or SPUL_3901

8. R09995
   alpha,alpha-trehalose ⇌ starch  (intracellular)
   Genes: SPUL_1366 or SPUL_1367 or SPUL_4043

9. D-Glucose-1-phosphate:D-glucose-1-phosphate 6-phosphotransferase, EC 2.7.1.41
   alpha-D-glucose 1,6-bisphosphate(4-) + alpha-D-glucose ⇌ 2 alpha-D-glucose 1-phosphate(2-)  (intracellular)
   Genes: SPUL_1940

10. ATP:alpha-D-glucose-1-phosphate adenylyltransferase, EC 2.7.7.27
   H(+) + ATP + alpha-D-glucose 1-phosphate(2-) ⇌ diphosphate(3-) + ADP-D-glucose  (intracellular)
   Genes: MetaCyc_GH9O_4380_MONOMER

11. ADP-glucose:1,4-alpha-D-glucan 4-alpha-D-glucosyltransferase, EC 2.4.1.21
   linear maltodextrin + ADP ⇌ ADP-D-glucose + linear maltodextrin  (intracellular)
   Genes: SPUL_4045

12. 1,4-alpha-D-Glucan:1,4-alpha-D-glucan 4-alpha-D-glycosyltransferase, EC 2.4.1.25
   maltose ⇌ D-glucopyranose + linear maltodextrin  (intracellular)
   Genes: SPUL_4066 or SPUL_2568 or SPUL_3653

13. alpha,alpha-trehalose glucohydrolase, EC 3.2.1.28
   alpha,alpha-trehalose + H2O ⇌ 2 D-glucopyranose  (intracellular)
   Genes: SPUL_1612 or SPUL_3970

14. alpha,alpha-Trehalose-6-phosphate phosphoglucohydrolase, EC 3.2.1.122, 3.2.1.93
   H2O + alpha,alpha-trehalose 6-phosphate(2-) ⇌ D-glucopyranose + beta-D-glucose 6-phosphate(2-)  (intracellular)
   Genes: SPUL_4427

15. beta-D-Glucose 1-phosphate 1,6-phosphomutase, EC 5.4.2.6
   beta-D-glucose 1-phosphate(2-) ⇌ beta-D-glucose 6-phosphate(2-)  (intracellular)

16. ATP:alpha-D-glucose 6-phosphotransferase, EC 2.7.1.1, 2.7.1.2
   H(+) + alpha-D-glucose 6-phosphate(2-) + ADP ⇌ ATP + alpha-D-glucose  (intracellular)
   Genes: SPUL_0475

17. sucrose alpha-glucohydrolase, EC 3.2.1.20, 3.2.1.21, 3.2.1.22, 3.2.1.26, 3.2.1.48
   sucrose + H2O ⇌ beta-D-fructofuranose + alpha-D-glucose  (intracellular)
   Genes: SPUL_2568 or SPUL_3653

18. D-Glucoside glucohydrolase, EC 3.2.1.21
   H2O + D-glucoside ⇌ a primary alcohol + alpha-D-glucose  (intracellular)
   Genes: SPUL_0725

19. maltose glucohydrolase, EC 3.2.1.20
   maltose + H2O ⇌ 2 alpha-D-glucose  (intracellular)
   Genes: SPUL_2568 or SPUL_3653 or SPUL_4066

20. alpha-D-Glucose 6-phosphate phosphohydrolase, EC 3.1.3.9
   H2O + alpha-D-glucose 6-phosphate(2-) ⇌ phosphate + alpha-D-glucose  (intracellular)
   Genes: SPUL_0475

21. ATP:D-fructose 6-phosphotransferase, EC 2.7.1.1, 2.7.1.4
   H(+) + ADP + beta-D-fructofuranose 6-phosphate(2-) ⇌ beta-D-fructofuranose + ATP  (intracellular)
   Genes: SPUL_2578 or SPUL_3598

22. UDPglucose:D-glucose-6-phosphate 1-alpha-D-glucosyltransferase, EC 2.4.1.15
   H(+) + UDP + alpha,alpha-trehalose 6-phosphate(2-) ⇌ alpha-D-glucose 6-phosphate(2-) + UDP-D-glucose(2-)  (intracellular)
   Genes: SPUL_1814 or MetaCyc_GH9O_1228_MONOMER

23. UDP-glucose:NAD+ 6-oxidoreductase, EC 1.1.1.22
   H2O + UDP-D-glucose(2-) + 2 NAD(+) ⇌ 3 H(+) + 2 NADH(2-) + UDP-alpha-D-glucuronate(3-)  (intracellular)
   Genes: SPUL_0818

24. UDP-glucose:glycogen 4-alpha-D-glucosyltransferase, EC 2.4.1.12
   UDP + Cellulose ⇌ UDP-D-glucose(2-) + Cellulose  (intracellular)
   Genes: SPUL_3953

25. 1,4-beta-D-Glucan glucohydrolase, EC 3.2.1.21
   H2O + Cellulose ⇌ beta-D-glucose + Cellulose  (intracellular)
   Genes: SPUL_0725

26. cellobiose glucohydrolase, EC 3.2.1.21
   H2O + cellobiose ⇌ 2 beta-D-glucose  (intracellular)
   Genes: SPUL_0725

27. 1,4-(1,3;1,4)-beta-D-Glucan 4-glucanohydrolase, EC 3.2.1.4, 3.2.1.91
   H2O + Cellulose ⇌ cellobiose + Cellulose  (intracellular)
   Genes: SPUL_3955

28. Pectin pectylhydrolase, EC 3.1.1.11
   H2O + a pectin ⇌ methanol + Pectate  (intracellular)
   Genes: SPUL_2190

29. Trehalose-6-phosphate phosphohydrolase, EC 3.1.3.12
   H2O + alpha,alpha-trehalose 6-phosphate(2-) ⇌ alpha,alpha-trehalose + phosphate  (intracellular)
   Genes: SPUL_1815 or MetaCyc_GH9O_1227_MONOMER

30. R02780, EC 2.7.1.69
   2 H(+) + alpha,alpha-trehalose 6-phosphate(2-) + Protein histidine ⇌ alpha,alpha-trehalose + Protein N(pi)-phospho-L-histidine  (intracellular)
   Genes: SPUL_0448 or SPUL_4428

31. Protein-N(pai)-phosphohistidine:sugar N(pai)-phosphotransferase, EC 2.7.1.69
   2 H(+) + maltose 6'-phosphate(2-) + Protein histidine ⇌ maltose + Protein N(pi)-phospho-L-histidine  (intracellular)
   Genes: SPUL_0448

Genes: SPUL_4210, MetaCyc_GH9O_5189_MONOMER, SPUL_2265, MetaCyc_GH9O_2836_MONOMER, SPUL_0475, SPUL_0799, SPUL_1566, MetaCyc_GH9O_930_MONOMER, MetaCyc_GH9O_1487_MONOMER, SPUL_0818, SPUL_2190, SPUL_2578, SPUL_3598, SPUL_2956, SPUL_0725, SPUL_2568, SPUL_3653, SPUL_3955, SPUL_3953, SPUL_0805, SPUL_1814, MetaCyc_GH9O_1228_MONOMER, SPUL_1815, MetaCyc_GH9O_1227_MONOMER, SPUL_1612, SPUL_3970, SPUL_4427, SPUL_1850, SPUL_3901, SPUL_4066, SPUL_4046, SPUL_4065, SPUL_4045, SPUL_0448, SPUL_4428, SPUL_1366, SPUL_1367, SPUL_4043, SPUL_1940, MetaCyc_GH9O_4380_MONOMER

Subsystem: Starch and sucrose metabolism